One subsystem of iHsaEC21_CLEAN_with_HMPV_VBOF (MSBIDynamics/HMPV-Host-VBOF), a genome-scale metabolic model of an organism or community that the file does not name: 2 reactions.
The model file names no subsystems; reactions are grouped by the subsystem or pathway that their identifiers have in BiGG, VMH, KEGG or MetaCyc, so a group may be only a fragment of its pathway.

Boundary reactions, CCO-CYTOSOL, leaves the system: 2-keto-3-deoxy-D-glycero-D-galactononic acid; Spermine.

Subsystem: Intracellular demand